Pathway: Tryptophan metabolism - Saccharolobus solfataricus 98/2
KEGG pathway sol00380
Organism: Saccharolobus solfataricus 98/2 (Prokaryotes > Archaea > Thermoproteota > Saccharolobus)
Genes are placed on KEGG's reference pathway by orthology. The organism may not use every step.
Class: Metabolism > Amino acid metabolism

Reactions
* L-Formylkynurenine => L-Kynurenine. L-Formylkynurenine + H2O <=> Formate + L-Kynurenine (R01959, EC 3.5.1.9). Catalysed by arylformamidase: Ssol_0812.
* (Indol-3-yl)acetamide => Indole-3-acetate. (Indol-3-yl)acetamide + H2O <=> Indole-3-acetate + Ammonia (R03096, EC 3.5.1.4). Catalysed by amidase: Ssol_2848.
* Formylanthranilate => Anthranilate. Formylanthranilate + H2O <=> Formate + Anthranilate (R00988, EC 3.5.1.9). Catalysed by arylformamidase: Ssol_0812.
* 2-Oxoadipate => Glutaryl-CoA. 2-Oxoadipate + CoA + NAD+ <=> Glutaryl-CoA + CO2 + NADH + H+ (R01933, EC 1.2.1.-). Catalysed by dihydrolipoyl dehydrogenase: Ssol_0370, Ssol_2095, Ssol_2362, Ssol_2394.
* Crotonoyl-CoA => (S)-3-Hydroxybutanoyl-CoA. (S)-3-Hydroxybutanoyl-CoA <=> Crotonoyl-CoA + H2O (R03026, EC 4.2.1.17). Catalysed by enoyl-CoA hydratase: Ssol_0434.
* Acetoacetyl-CoA => Acetyl-CoA. 2 Acetyl-CoA <=> CoA + Acetoacetyl-CoA (R00238, EC 2.3.1.16, 2.3.1.9). Catalysed by acetyl-CoA C-acetyltransferase: Ssol_0188, Ssol_0435, Ssol_0510, Ssol_0675, Ssol_1608, Ssol_2781, Ssol_2782.
* 5-Hydroxy-N-formylkynurenine => 5-Hydroxykynurenine. 5-Hydroxy-N-formylkynurenine + H2O <=> 5-Hydroxykynurenine + Formate (R04911, EC 3.5.1.9). Catalysed by arylformamidase: Ssol_0812.
